One subsystem of bin1_SPAdes_re-assembly_contigs.fa_assembly.RAST.mdl (vicru93/Community-scale-metabolic-modelling-in-AD), a genome-scale metabolic model of an organism or community that the file does not name: 14 reactions and 32 genes.
The model file names no subsystems; reactions are grouped by the subsystem or pathway that their identifiers have in BiGG, VMH, KEGG or MetaCyc, so a group may be only a fragment of its pathway.

1. Carbon-dioxide:ammonia ligase (ADP-forming,carbamate-phosphorylating), EC 6.3.4.16
   H2O + 2 ATP + CO2 + NH3 -> 2 ADP + Phosphate + 3 H+ + Carbamoylphosphate  (cytosol)
   Genes: bin1_SPAdes_re-assembly_contigs.fa_assembly.RAST.CDS.479 and bin1_SPAdes_re-assembly_contigs.fa_assembly.RAST.CDS.479_mRNA

2. (S)-1-pyrroline-5-carboxylate:NADP+ oxidoreductase, EC 1.5.1.12
   2 H2O + NADP + 1-Pyrroline-5-carboxylate <-> NADPH + L-Glutamate + H+  (cytosol)
   Genes: bin1_SPAdes_re-assembly_contigs.fa_assembly.RAST.CDS.2023 and bin1_SPAdes_re-assembly_contigs.fa_assembly.RAST.CDS.1186 and bin1_SPAdes_re-assembly_contigs.fa_assembly.RAST.CDS.2012

3. L-Alanine:2-oxoglutarate aminotransferase, EC 2.6.1.2
   2-Oxoglutarate + L-Alanine <-> Pyruvate + L-Glutamate  (cytosol)
   Genes: bin1_SPAdes_re-assembly_contigs.fa_assembly.RAST.CDS.1665_mRNA and bin1_SPAdes_re-assembly_contigs.fa_assembly.RAST.CDS.1665

4. L-glutamine:D-fructose-6-phosphate isomerase (deaminating), EC 2.6.1.16
   L-Glutamine + D-fructose-6-phosphate <-> L-Glutamate + D-Glucosamine phosphate  (cytosol)
   Genes: bin1_SPAdes_re-assembly_contigs.fa_assembly.RAST.CDS.1809_mRNA and bin1_SPAdes_re-assembly_contigs.fa_assembly.RAST.CDS.1809 and bin1_SPAdes_re-assembly_contigs.fa_assembly.RAST.CDS.1863_mRNA and bin1_SPAdes_re-assembly_contigs.fa_assembly.RAST.CDS.1863 and bin1_SPAdes_re-assembly_contigs.fa_assembly.RAST.CDS.2016 and bin1_SPAdes_re-assembly_contigs.fa_assembly.RAST.CDS.2016_mRNA

5. L-Glutamate:NAD+ oxidoreductase (deaminating), EC 1.4.1.2, 1.4.1.3, 1.4.1.4
   H2O + NAD + L-Glutamate <-> NADH + NH3 + 2-Oxoglutarate + H+  (cytosol)
   Genes: bin1_SPAdes_re-assembly_contigs.fa_assembly.RAST.CDS.1767

6. L-Glutamate:NADP+ oxidoreductase (deaminating), EC 1.4.1.3, 1.4.1.4
   H2O + NADP + L-Glutamate <-> NADPH + NH3 + 2-Oxoglutarate + H+  (cytosol)
   Genes: bin1_SPAdes_re-assembly_contigs.fa_assembly.RAST.CDS.1767 or (bin1_SPAdes_re-assembly_contigs.fa_assembly.RAST.CDS.610_mRNA and bin1_SPAdes_re-assembly_contigs.fa_assembly.RAST.CDS.610 and bin1_SPAdes_re-assembly_contigs.fa_assembly.RAST.CDS.1637 and bin1_SPAdes_re-assembly_contigs.fa_assembly.RAST.CDS.1637_mRNA and bin1_SPAdes_re-assembly_contigs.fa_assembly.RAST.CDS.1931 and bin1_SPAdes_re-assembly_contigs.fa_assembly.RAST.CDS.1931_mRNA)

7. L-Aspartate:2-oxoglutarate aminotransferase, EC 2.6.1.1
   2-Oxoglutarate + L-Aspartate <-> L-Glutamate + Oxaloacetate  (cytosol)
   Genes: bin1_SPAdes_re-assembly_contigs.fa_assembly.RAST.CDS.2068_mRNA and bin1_SPAdes_re-assembly_contigs.fa_assembly.RAST.CDS.2068

8. L-Glutamate:ammonia ligase (ADP-forming), EC 6.3.1.2
   ATP + NH3 + L-Glutamate -> ADP + Phosphate + L-Glutamine + H+  (cytosol)
   Genes: bin1_SPAdes_re-assembly_contigs.fa_assembly.RAST.CDS.233_mRNA and bin1_SPAdes_re-assembly_contigs.fa_assembly.RAST.CDS.233

9. L-aspartate:L-glutamine amido-ligase (AMP-forming), EC 6.3.5.4
   H2O + ATP + L-Aspartate + L-Glutamine -> PPi + AMP + L-Glutamate + 2 H+ + L-Asparagine  (cytosol)
   Genes: bin1_SPAdes_re-assembly_contigs.fa_assembly.RAST.CDS.1592 and bin1_SPAdes_re-assembly_contigs.fa_assembly.RAST.CDS.1592_mRNA and bin1_SPAdes_re-assembly_contigs.fa_assembly.RAST.CDS.160_mRNA and bin1_SPAdes_re-assembly_contigs.fa_assembly.RAST.CDS.160

10. L-Glutamate:NADP+ oxidoreductase (transaminating), EC 1.4.1.13
   NADP + 2 L-Glutamate <-> NADPH + 2-Oxoglutarate + L-Glutamine + H+  (cytosol)
   Genes: bin1_SPAdes_re-assembly_contigs.fa_assembly.RAST.CDS.610_mRNA and bin1_SPAdes_re-assembly_contigs.fa_assembly.RAST.CDS.610 and bin1_SPAdes_re-assembly_contigs.fa_assembly.RAST.CDS.1637 and bin1_SPAdes_re-assembly_contigs.fa_assembly.RAST.CDS.1637_mRNA and bin1_SPAdes_re-assembly_contigs.fa_assembly.RAST.CDS.1931 and bin1_SPAdes_re-assembly_contigs.fa_assembly.RAST.CDS.1931_mRNA

11. L-Asparagine amidohydrolase, EC 3.5.1.38, 3.5.1.1
   H2O + L-Asparagine -> NH3 + L-Aspartate  (cytosol)
   Genes: bin1_SPAdes_re-assembly_contigs.fa_assembly.RAST.CDS.1679_mRNA and bin1_SPAdes_re-assembly_contigs.fa_assembly.RAST.CDS.1679

12. L-Aspartic acid:oxygen oxidoreductase (deaminating), EC 1.4.3.2, 1.4.3.16
   H2O + O2 + L-Aspartate -> NH3 + H2O2 + Oxaloacetate  (cytosol)
   Genes: bin1_SPAdes_re-assembly_contigs.fa_assembly.RAST.CDS.934 and bin1_SPAdes_re-assembly_contigs.fa_assembly.RAST.CDS.934_mRNA

13. L-Citrulline:L-aspartate ligase (AMP-forming), EC 6.3.4.5
   ATP + L-Aspartate + Citrulline -> PPi + AMP + 2 H+ + L-Argininosuccinate  (cytosol)

14. 2-(Nomega-L-arginino)succinate arginine-lyase (fumarate-forming), EC 4.3.2.1
   L-Argininosuccinate -> L-Arginine + Fumarate  (cytosol)

Genes: bin1_SPAdes_re-assembly_contigs.fa_assembly.RAST.CDS.934, bin1_SPAdes_re-assembly_contigs.fa_assembly.RAST.CDS.934_mRNA, bin1_SPAdes_re-assembly_contigs.fa_assembly.RAST.CDS.1592, bin1_SPAdes_re-assembly_contigs.fa_assembly.RAST.CDS.1592_mRNA, bin1_SPAdes_re-assembly_contigs.fa_assembly.RAST.CDS.160_mRNA, bin1_SPAdes_re-assembly_contigs.fa_assembly.RAST.CDS.160, bin1_SPAdes_re-assembly_contigs.fa_assembly.RAST.CDS.1665_mRNA, bin1_SPAdes_re-assembly_contigs.fa_assembly.RAST.CDS.1665, bin1_SPAdes_re-assembly_contigs.fa_assembly.RAST.CDS.1809_mRNA, bin1_SPAdes_re-assembly_contigs.fa_assembly.RAST.CDS.1809, bin1_SPAdes_re-assembly_contigs.fa_assembly.RAST.CDS.1863_mRNA, bin1_SPAdes_re-assembly_contigs.fa_assembly.RAST.CDS.1863, bin1_SPAdes_re-assembly_contigs.fa_assembly.RAST.CDS.2016, bin1_SPAdes_re-assembly_contigs.fa_assembly.RAST.CDS.2016_mRNA, bin1_SPAdes_re-assembly_contigs.fa_assembly.RAST.CDS.1767, bin1_SPAdes_re-assembly_contigs.fa_assembly.RAST.CDS.233_mRNA, bin1_SPAdes_re-assembly_contigs.fa_assembly.RAST.CDS.233, bin1_SPAdes_re-assembly_contigs.fa_assembly.RAST.CDS.479, bin1_SPAdes_re-assembly_contigs.fa_assembly.RAST.CDS.479_mRNA, bin1_SPAdes_re-assembly_contigs.fa_assembly.RAST.CDS.610_mRNA, bin1_SPAdes_re-assembly_contigs.fa_assembly.RAST.CDS.610, bin1_SPAdes_re-assembly_contigs.fa_assembly.RAST.CDS.1637, bin1_SPAdes_re-assembly_contigs.fa_assembly.RAST.CDS.1637_mRNA, bin1_SPAdes_re-assembly_contigs.fa_assembly.RAST.CDS.1931, bin1_SPAdes_re-assembly_contigs.fa_assembly.RAST.CDS.1931_mRNA, bin1_SPAdes_re-assembly_contigs.fa_assembly.RAST.CDS.2068_mRNA, bin1_SPAdes_re-assembly_contigs.fa_assembly.RAST.CDS.2068, bin1_SPAdes_re-assembly_contigs.fa_assembly.RAST.CDS.1679_mRNA, bin1_SPAdes_re-assembly_contigs.fa_assembly.RAST.CDS.1679, bin1_SPAdes_re-assembly_contigs.fa_assembly.RAST.CDS.2023, bin1_SPAdes_re-assembly_contigs.fa_assembly.RAST.CDS.1186, bin1_SPAdes_re-assembly_contigs.fa_assembly.RAST.CDS.2012

Subsystem: Alanine, aspartate and glutamate metabolism